Organism: Rattus norvegicus
Category: Metabolic
Propagated by homology from PW025325

## Reactions among these elements
1. PA(18:3(6Z,9Z,12Z)/16:0) + Water => DG(18:3(6Z,9Z,12Z)/16:0/0:0) + Phosphate; enzyme: Phosphatidate phosphatase
2. DG(18:3(6Z,9Z,12Z)/16:0/0:0) + Osbondoyl-CoA => TG(18:3(6Z,9Z,12Z)/16:0/22:5(4Z,7Z,10Z,13Z,16Z)) + Coenzyme A; enzyme: Diacylglycerol O-acyltransferase
3. Dihydroxyacetone phosphate + NADH => Glycerol 3-phosphate + NAD; enzyme: Glycerol-3-phosphate dehydrogenase [NAD(+)], cytoplasmic
4. γ-Linolenoyl-CoA + Glycerol 3-phosphate => Coenzyme A + LysoPA(18:3(6Z,9Z,12Z)/0:0); enzyme: Glycerol-3-phosphate acyltransferase (Gpat2)

## Proteins
Glycerol-3-phosphate dehydrogenase [NAD(+)], cytoplasmic (Gpd1, Q5I0F4)

## Metabolites
Coenzyme A; DG(18:3(6Z,9Z,12Z)/16:0/0:0); Dihydroxyacetone phosphate; Glycerol 3-phosphate; Hydrogen Ion; LysoPA(18:3(6Z,9Z,12Z)/0:0); NAD; NADH; Osbondoyl-CoA; PA(18:3(6Z,9Z,12Z)/16:0); Phosphate; TG(18:3(6Z,9Z,12Z)/16:0/22:5(4Z,7Z,10Z,13Z,16Z)); Water; γ-Linolenoyl-CoA

## Description
A triglyceride (TG, triacylglycerol, TAG, or triacylglyceride) is an ester derived from glycerol and three fatty acids. Triglycerides are the main constituents of body fat in humans and other animals, as well as vegetable fat. They are also present in the blood to enable the bidirectional transference of adipose fat and blood glucose from the liver, and are a major component of human skin oils. (Wikipedia) De novo biosynthesis of triglycerides is also known as the phosphatidic acid pathway, and it is mainly associated with the liver and adipose tissue. All membrane-localized enzymes are coloured dark green in the image. First, dihydroxyacetone phosphate (or glycerone phosphate) from glycolysis is used by the cytosolic enzyme glycerol-3-phosphate dehydrogenase [NAD(+)] to synthesize sn-glycerol 3-phosphate. Second, the mitochondrial outer membrane enzyme glycerol-3-phosphate acyltransferase esterifies an acyl-group to the sn-1 position of sn-glycerol 3-phosphate to form 1-acyl-sn-glycerol 3-phosphate (lysophosphatidic acid or LPA). The next three steps are localized to the endoplasmic reticulum membrane. The enzyme 1-acyl-sn-glycerol-3-phosphate acyltransferase converts LPA into phosphatidic acid (1,2-diacyl-sn-glycerol 3-phosphate) by esterifying an acyl-group to the sn-2 position of the glycerol backbone. Next, magnesium-dependent phosphatidate phosphatase catalyzes the conversion of phosphatidic acid into diacylglycerol. Last, the enzyme diacylglycerol O-acyltransferase synthesizes triacylglycerol from diacylglycerol and a fatty acyl-CoA.

Pathway: De Novo Triacylglycerol Biosynthesis TG(18:3(6Z,9Z,12Z)/16:0/22:5(4Z,7Z,10Z,13Z,16Z)) (PW174812)